AGORA2 Helicobacter pylori GAM260Bi: Flavonoid, isoflavonoid, and polyphenol metabolism
Organism: Helicobacter pylori GAM260Bi
12 reactions and 7 genes.
Reactions are grouped by the subsystem they have in other AGORA2 strains.

reaction | equation | compartment | EC | gene rule | PMID
HCCOAHCLT: hydroxycinnamoyl-CoA:anthocyanidin 3,5-diglucoside 5-O-glucoside-6-O-hydroxycinnamoyltransferase | Caffeoyl-CoA + Pelargonidin 3,5-di-beta-D-glucoside <-> CoA + H+ + Pelargonidin 3-glucoside 5-caffeoylglucoside | cytoplasm | - | HMPREF1417_RS08230 | -
HCCOAHCMLT: hydroxycinnamoyl-CoA:anthocyanidin 3,5-diglucoside 5-O-glucoside-6-O-hydroxycinnamoyltransferase | Caffeoyl-CoA + Delphinidin 3,5-diglucoside <-> CoA + Delphinidin 3-glucoside 5-caffoyl-glucoside + H+ | cytoplasm | - | HMPREF1417_RS08230 | -
HCCOAHCT: hydroxycinnamoyl-CoA:anthocyanidin 3,5-diglucoside 5-O-glucoside-6-O-hydroxycinnamoyltransferase | 4-coumaroyl-CoA(4-) + Pelargonidin 3,5-di-beta-D-glucoside <-> Pelargonidin 3-O-beta-D-glucoside 5-O-(6-coumaroyl-beta-D-glucoside) + CoA | cytoplasm | - | HMPREF1417_RS08230 | -
HCLCOAHCT: hydroxycinnamoyl-CoA:anthocyanidin 3,5-diglucoside 5-O-glucoside-6-O-hydroxycinnamoyltransferase | 4-coumaroyl-CoA(4-) + Delphinidin 3,5-diglucoside <-> Delphinidin 3-O-beta-D-glucoside 5-O-(6-coumaroyl-beta-D-glucoside) + CoA | cytoplasm | - | HMPREF1417_RS08230 | -
HCMLCOAHCLT: hydroxycinnamoyl-CoA:anthocyanidin 3,5-diglucoside 5-O-glucoside-6-O-hydroxycinnamoyltransferase | Caffeoyl-CoA + Cyanin <-> Cyanidin 3-glucoside 5-caffeoylglucoside + CoA + H+ | cytoplasm | - | HMPREF1417_RS08230 | -
HCMLCOAHCT: hydroxycinnamoyl-CoA:anthocyanidin 3,5-diglucoside 5-O-glucoside-6-O-hydroxycinnamoyltransferase | 4-coumaroyl-CoA(4-) + Cyanin <-> Cyanidin 3-O-beta-D-glucoside 5-O-(6-coumaroyl-beta-D-glucoside) + CoA | cytoplasm | - | HMPREF1417_RS08230 | -
MCOAMT: Malonyl-CoA:anthranilate N-malonyltransferase | anthranilate + Malonyl-CoA <-> CoA + N-Malonylanthranilate | cytoplasm | - | HMPREF1417_RS06990 | -
MDHHTMT: S-adenosyl-L-methionine:16-methoxy-2,3-dihydro-3-hydroxytabersonine N-methyltransferase | 16-Methoxy-2,3-dihydro-3-hydroxytabersonine + S-Adenosyl-L-methionine <-> S-Adenosyl-L-homocysteine + Deacetoxyvindoline + H+ | cytoplasm | - | HMPREF1417_RS06550 or WP_001931864.1 | -
SMTHFMT: S-Adenosyl-L-methionine:5,7,4-trihydroxyflavone 4-O-methyltransferase | S-Adenosyl-L-methionine + Apigenin <-> Acacetin + S-Adenosyl-L-homocysteine + H+ | cytoplasm | - | HMPREF1417_RS08675 | -
MNDLTOR: (R)-mandelate:NAD+ 2-oxidoreductase | NAD+ + (R)-Mandelate <-> Benzoylformate + H+ + NADH | cytoplasm | - | WP_001953901.1 or HMPREF1417_RS09700 | -
RCTRNLOR: (R)-(+)-Citronellal:NAD+ Oxidoreductase | H2O + NAD+ + (R)-(+)-Citronellal <-> Citronellate + 2 H+ + NADH | cytoplasm | - | WP_001953901.1 or HMPREF1417_RS09700 | -
SCTRNLOR: (S)-(-)-Citronellal:NAD+ Oxidoreductase | H2O + NAD+ + (S)-3,7-Dimethyloct-6-enal <-> Citronellate + 2 H+ + NADH | cytoplasm | - | HMPREF1417_RS09700 or WP_001953901.1 | -

Genes: HMPREF1417_RS08230, HMPREF1417_RS06990, HMPREF1417_RS06550, WP_001931864.1, WP_001953901.1, HMPREF1417_RS09700, HMPREF1417_RS08675